One subsystem of SRR9274778.asm1 (Gibbons-Lab/2021_microbiome_course_data), a genome-scale metabolic model of an organism or community that the file does not name: 4 reactions and 7 genes.
The model file names no subsystems; reactions are grouped by the subsystem or pathway that their identifiers have in BiGG, VMH, KEGG or MetaCyc, so a group may be only a fragment of its pathway.

1. Fatty acid biosynthesis (n-C14:1)
   Dodecanoyl-ACP (n-C12:0ACP) + 2 H+ + Malonyl-[acyl-carrier protein] + NADPH → Acyl carrier protein + CO2 + H2O + NADP+ + Cis-tetradec-7-enoyl-[acyl-carrier protein] (n-C14:1)  (cytosol)
   Genes: (k141_147_153 and k141_194_171 and k141_20_70 and k141_221_162) or (k141_147_153 and k141_194_171 and k141_221_162 and k141_79_109)

2. B-ketoacyl synthetase (octadecanoate), EC 2.3.1.41
   Acetyl-CoA + 23 H+ + 8 Malonyl CoA + 16 NADPH → 8 CO2 + 9 CoA + 7 H2O + 16 NADP+ + Octadecanoate (n-C18:0)  (cytosol)
   Genes: (k141_147_153 and k141_221_162 and k141_79_109 and k141_79_162) or (k141_147_153 and k141_174_91 and k141_221_162 and k141_79_109 and k141_79_162)

3. B-ketoacyl synthetase (n-C18:1)
   Acetyl-CoA + 22 H+ + 8 Malonyl CoA + 15 NADPH → 8 CO2 + 9 CoA + 7 H2O + 15 NADP+ + Octadecenoate (n-C18:1)  (cytosol)
   Genes: (k141_147_153 and k141_221_162 and k141_79_109 and k141_79_162) or (k141_147_153 and k141_174_91 and k141_221_162 and k141_79_109 and k141_79_162)

4. B-ketoacyl synthetase (n-C16:1)
   Acetyl-CoA + 19 H+ + 7 Malonyl CoA + 13 NADPH → 7 CO2 + 8 CoA + 6 H2O + Hexadecenoate (n-C16:1) + 13 NADP+  (cytosol)
   Genes: (k141_147_153 and k141_221_162 and k141_79_109 and k141_79_162) or (k141_147_153 and k141_174_91 and k141_221_162 and k141_79_109 and k141_79_162)

Genes: k141_147_153, k141_194_171, k141_20_70, k141_221_162, k141_79_109, k141_79_162, k141_174_91

Subsystem: Fatty acid synthesis